One subsystem of KBase model GCF_000021985.1, a genome-scale metabolic model of Thioalkalivibrio sulfidiphilus HL-EbGr7: 9 reactions and 9 genes.
The model file names no subsystems; reactions are grouped by the subsystem or pathway that their identifiers have in BiGG, VMH, KEGG or MetaCyc, so a group may be only a fragment of its pathway.

1. (R)-Glycerate:NAD+ oxidoreductase, EC 1.1.1.60
   NAD + Glycerate ⇌ NADH + H+ + Tartronate semialdehyde  (cytosol)
   Genes: TGR7_RS09695 and TGR7_RS14970

2. (R)-Glycerate:NADP+ oxidoreductase, EC 1.1.1.60
   NADP + Glycerate ⇌ NADPH + H+ + Tartronate semialdehyde  (cytosol)
   Genes: TGR7_RS09695 and TGR7_RS14970

3. isocitrate glyoxylate-lyase (succinate-forming), EC 4.1.3.1
   Isocitrate ⇌ Succinate + Glyoxalate  (cytosol)
   Genes: TGR7_RS12820

4. (R)-3-Hydroxybutanoyl-CoA:NADP+ oxidoreductase, EC 1.1.1.36
   NADP + (R)-3-Hydroxybutanoyl-CoA ⇌ NADPH + H+ + Acetoacetyl-CoA  (cytosol)
   Genes: TGR7_RS07600 and TGR7_RS07620

5. hydrogen-peroxide:hydrogen-peroxide oxidoreductase, EC 1.11.1.21, 1.11.1.6
   2 H2O2 → 2 H2O + O2  (cytosol)
   Genes: TGR7_RS05545

6. 10-Formyltetrahydrofolate amidohydrolase, EC 3.5.1.10
   H2O + 10-Formyltetrahydrofolate → Formate + H+ + Tetrahydrofolate  (cytosol)
   Genes: TGR7_RS08490

7. 2-Phosphoglycolate phosphohydrolase, EC 3.1.3.18
   H2O + 2-Phosphoglycolate → Phosphate + Glycolate  (cytosol)
   Genes: TGR7_RS14440

8. Glycolate:oxygen 2-oxidoreductase, EC 1.1.3.15
   O2 + Glycolate → H2O2 + Glyoxalate  (cytosol)
   Genes: TGR7_RS10200

9. glycolaldehyde:NAD+ oxidoreductase, EC 1.2.1.21
   H2O + NAD + Glycolaldehyde → NADH + 2 H+ + Glycolate  (cytosol)

Genes: TGR7_RS09695, TGR7_RS14970, TGR7_RS12820, TGR7_RS07600, TGR7_RS07620, TGR7_RS05545, TGR7_RS10200, TGR7_RS08490, TGR7_RS14440

Subsystem: Glyoxylate and dicarboxylate metabolism